Oxidative Phosphorylation in Weeksella virosa DSM 16922
Subsystem of KBase model GCF_000189415.1, a genome-scale metabolic model of Weeksella virosa DSM 16922. It holds 5 reactions and 7 genes.
The model file names no subsystems; reactions are grouped by the subsystem or pathway that their identifiers have in BiGG, VMH, KEGG or MetaCyc, so a group may be only a fragment of its pathway.

- 2 H+ [cytosol] + H2 [cytosol] + Ubiquinone-8 [cytosol] => 2 H+ [extracellular space] + Ubiquinol-8 [cytosol]. hydrogenase (ubiquinone-8: 2 protons) (EC 1.18.99.1), encoded by WEEVI_RS09435.
- FADH2 + Ubiquinone-8 => FAD + H+ + Ubiquinol-8 in the cytosol. succinate dehyrdogenase, encoded by WEEVI_RS02390 and WEEVI_RS02385.
- NADH + H+ + 2-Demethylmenaquinone 8 => NAD + 2-Demethylmenaquinol 8 in the cytosol. quinone reductase (EC 1.6.5.2, 1.6.5.3), encoded by WEEVI_RS10695.
- NADH + H+ + Menaquinone 8 => NAD + Menaquinol 8 in the cytosol. NADH dehydrogenase (menaquinone-8 & 0 protons) (EC 1.6.5.3), encoded by WEEVI_RS10695.
- 0.5 O2 [cytosol] + 2 H+ [cytosol] + Menaquinol 8 [cytosol] => H2O [cytosol] + 2 H+ [extracellular space] + Menaquinone 8 [cytosol]. cytochrome oxidase bd (menaquinol-8: 2 protons), encoded by WEEVI_RS09435 or (WEEVI_RS09440 and WEEVI_RS09455) or WEEVI_RS02395.

Genes: WEEVI_RS09435, WEEVI_RS02390, WEEVI_RS02385, WEEVI_RS10695, WEEVI_RS09440, WEEVI_RS09455, WEEVI_RS02395